One subsystem of new_model_v2 (LewisLabUCSD/celegans_reconciliation), a genome-scale metabolic model of an organism or community that the file does not name: 52 reactions and 36 genes.

- 2-Oxoglutarate + L-Isoleucine -> L-Glutamate + (S)-3-Methyl-2-oxopentanoate in the cytosol. Isoleucine transaminase (EC 2.6.1.42), encoded by (K02A4.1) or (Y44A6D.5). PMID 11035803. proteins: K02A4.1, Y44A6D.5
- Nicotinamide adenine dinucleotide + Coenzyme A + (S)-3-Methyl-2-oxopentanoate <-> Nicotinamide adenine dinucleotide - reduced + CO2 + 2-Methylbutanoyl-CoA in the cytosol. 2-oxoisovalerate dehydrogenase (acylating; 3-methyl-2-oxopentanoate) (EC 1.2.1.25), encoded by (ZK669.4 and tag-172 and LLC1.3) or (ZK669.4 and Y39E4A.3 and LLC1.3). proteins: ZK669.4, MONOMER909-162, LLC1.3, MONOMER909-2525
- H+ + Flavin adenine dinucleotide oxidized + 2-Methylbutanoyl-CoA -> Flavin adenine dinucleotide reduced + tiglyl-CoA in the cytosol. 2-methylacyl-CoA dehydrogenase (EC 1.3.99.12), encoded by (K09H11.1) or (K05F1.3). proteins: K09H11.1, K05F1.3
- H2O + tiglyl-CoA -> (S)-3-Hydroxy-2-methylbutyryl-CoA in the cytosol. Tiglyl-CoA hydratase (EC 4.2.1.17), encoded by (T08B2.7) or (Y105E8A.4) or (T05G5.6) or (F56B3.5) or (F43H9.1) or (ech-1). proteins: MONOMER909-4469, Y105E8A.4, T05G5.6, F56B3.5, F43H9.1, C29F3.1
- Nicotinamide adenine dinucleotide + (S)-3-Hydroxy-2-methylbutyryl-CoA <-> H+ + Nicotinamide adenine dinucleotide - reduced + 2-Methyl-3-acetoacetyl-CoA in the cytosol. (2S,3S)-3-hydroxy-2-methylbutanoyl-CoA:NAD+ oxidoreductase (EC 1.1.1.35), encoded by (R09B5.6) or (F54C8.1) or (F01G10.3) or (F01G10.2) or (B0272.3) or (F01G4.2). proteins: R09B5.6, F54C8.1, F01G10.3, F01G10.2, B0272.3, F01G4.2
- Coenzyme A + 2-Methyl-3-acetoacetyl-CoA <-> Acetyl-CoA + Propanoyl-CoA in the cytosol. acetyl-CoA:propanoyl-CoA 2-C-acetyltransferase (EC 2.3.1.16), encoded by F53A2.7. proteins: F53A2.7
- Hydroxymethylglutaryl-CoA <-> Acetyl-CoA + Acetoacetate in the cytosol. Hydroxymethylglutaryl-CoA lyase (EC 4.1.3.4), encoded by Y71G12B.10. proteins: Y71G12B.10
- Acetoacetate + Succinyl-CoA <-> Acetoacetyl-CoA + Succinate in the cytosol. succinyl-CoA:acetoacetate CoA-transferase (EC 2.8.3.5), encoded by C05C10.3. proteins: C05C10.3
- Nicotinamide adenine dinucleotide + (S)-3-Hydroxy-2-methylbutyryl-CoA -> H+ + Nicotinamide adenine dinucleotide - reduced + 2-Methyl-3-acetoacetyl-CoA in the cytosol. 3-hydroxy-2-methylbutyryl-CoA dehydrogenase (EC 1.1.1.178), encoded by F01G4.2. proteins: F01G4.2
- 2-Oxoglutarate + L-Leucine <-> L-Glutamate + 4-Methyl-2-oxopentanoate in the cytosol. Leucine transaminase (EC 2.6.1.42), encoded by (K02A4.1) or (Y44A6D.5). proteins: K02A4.1, Y44A6D.5
- Nicotinamide adenine dinucleotide + Coenzyme A + 4-Methyl-2-oxopentanoate -> Nicotinamide adenine dinucleotide - reduced + CO2 + Isovaleryl-CoA in the cytosol. branched-chain α-keto acid dehydrogenase complex (for 4-mehtyl-2-oxopentanoate) (EC 1.2.1.25), encoded by (ZK669.4 and tag-172 and LLC1.3) or (ZK669.4 and Y39E4A.3 and LLC1.3). proteins: ZK669.4, MONOMER909-162, LLC1.3, MONOMER909-2525
- H+ + Isovaleryl-CoA + Flavin adenine dinucleotide oxidized -> Flavin adenine dinucleotide reduced + 3-Methylbut-2-enoyl-CoA in the cytosol. 3-Methylbutanoyl-CoA:(acceptor) 2,3-oxidoreductase (EC 1.3.99.10), encoded by C02B10.1. proteins: C02B10.1
- ATP + Bicarbonate + 3-Methylbut-2-enoyl-CoA -> ADP + 2 H+ + Phosphate + 3-Methylglutaconyl-CoA in the cytosol. 3-Methylcrotonoyl-CoA:carbon-dioxide ligase (ADP-forming) (EC 6.4.1.4), encoded by F32B6.2. proteins: F32B6.2
- Hydroxymethylglutaryl-CoA <-> H2O + 3-Methylglutaconyl-CoA in the cytosol. Methylglutaconyl-CoA hydratase (EC 4.2.1.18), encoded by F56B3.5. proteins: F56B3.5
- H2O + 3-Methylbut-2-enoyl-CoA -> 3-hydroxyisovaleryl-CoA in the cytosol. 3-Hydroxyisopentyl-CoA hydro-lyase (EC 4.2.1.17), encoded by (Y105E8A.4) or (T08B2.7) or (T05G5.6) or (F56B3.5) or (F43H9.1) or (ech-1). proteins: Y105E8A.4, MONOMER909-4469, T05G5.6, F56B3.5, F43H9.1, C29F3.1
- H+ + Isovaleryl-CoA + Flavin adenine dinucleotide oxidized -> Flavin adenine dinucleotide reduced + 3-Methylbut-2-enoyl-CoA in the cytosol. RXN909_34_c (EC 1.3.99.3), encoded by (K09H11.1) or (K05F1.3). proteins: K09H11.1, K05F1.3
- 2-Oxoglutarate + L-Valine <-> L-Glutamate + 3-Methyl-2-oxobutanoate in the cytosol. Valine transaminase (EC 2.6.1.42), encoded by (K02A4.1) or (Y44A6D.5). proteins: K02A4.1, Y44A6D.5
- Nicotinamide adenine dinucleotide + Coenzyme A + 3-Methyl-2-oxobutanoate <-> Nicotinamide adenine dinucleotide - reduced + CO2 + Isobutyryl-CoA in the cytosol. 2-oxoisovalerate dehydrogenase (acylating) (EC 1.2.1.25), encoded by (ZK669.4 and tag-172 and LLC1.3) or (ZK669.4 and Y39E4A.3 and LLC1.3). proteins: ZK669.4, MONOMER909-162, LLC1.3, MONOMER909-2525
- H+ + Flavin adenine dinucleotide oxidized + Isobutyryl-CoA -> Flavin adenine dinucleotide reduced + 2-Methylprop-2-enoyl-CoA in the cytosol. RXN909_24_c (EC 1.3.99.3), encoded by (K09H11.1) or (K05F1.3). proteins: K09H11.1, K05F1.3
- H2O + 2-Methylprop-2-enoyl-CoA <-> (S)-3-Hydroxyisobutyryl-CoA in the cytosol. Methylacrylyl-CoA hydratase (EC 4.2.1.17), encoded by (Y105E8A.4) or (T08B2.7) or (T05G5.6) or (F56B3.5) or (F43H9.1) or (ech-1). proteins: Y105E8A.4, MONOMER909-4469, T05G5.6, F56B3.5, F43H9.1, C29F3.1
- H2O + (S)-3-Hydroxyisobutyryl-CoA <-> H+ + Coenzyme A + 3-Hydroxy-2-methylpropanoate in the nucleus. 3-hydroxyisobutyryl-CoA hydrolase (EC 3.1.2.4), encoded by F09F7.4. proteins: MONOMER909-2960
- Hydroxymethylglutaryl-CoA <-> Acetyl-CoA + Acetoacetate in the mitochondrion. Hydroxymethylglutaryl-CoA lyase (EC 4.1.3.4), encoded by Y71G12B.10. proteins: Y71G12B.10
- Succinyl-CoA + Acetoacetate <-> Succinate + Acetoacetyl-CoA in the mitochondrion. succinyl-CoA:acetoacetate CoA-transferase (EC 2.8.3.5), encoded by C05C10.3. proteins: C05C10.3
- Coenzyme A + 2-Methyl-3-acetoacetyl-CoA <-> Acetyl-CoA + Propanoyl-CoA in the mitochondrion. acetyl-CoA:propanoyl-CoA 2-C-acetyltransferase (EC 2.3.1.16), encoded by (F53A2.7) or (B0303.3). proteins: F53A2.7, B0303.3
- Hydroxymethylglutaryl-CoA <-> H2O + 3-Methylglutaconyl-CoA in the mitochondrion. Methylglutaconyl-CoA hydratase (EC 4.2.1.18), encoded by F56B3.5. proteins: F56B3.5
- Nicotinamide adenine dinucleotide + 3-Hydroxy-2-methylpropanoate -> H+ + Nicotinamide adenine dinucleotide - reduced + methylmalonate semialdehyde in the cytosol. 3-hydroxyisobutyrate dehydrogenase (EC 1.1.1.35), encoded by (R09B5.6) or (F54C8.1) or (F01G10.3) or (F01G10.2) or (B0272.3). proteins: R09B5.6, F54C8.1, F01G10.3, F01G10.2, B0272.3
- H2O + Nicotinamide adenine dinucleotide + methylmalonate semialdehyde -> 2 H+ + Nicotinamide adenine dinucleotide - reduced + methylmalonate in the cytosol. (S)-Methylmalonate semialdehyde:NAD+ oxidoreductase (EC 1.2.1.3), encoded by (K04F1.15) or (F54D8.3). PMID 15996007. proteins: K04F1.15, MONOMER909-2989
- H+ + Coenzyme A + methylmalonate <-> H2O + (R)-methylmalonyl-CoA in the cytosol. RXN909_29_c, no gene assigned.
- H2O + 2-Methylprop-2-enoyl-CoA <-> (S)-3-Hydroxyisobutyryl-CoA in the mitochondrion. Methylacrylyl-CoA hydratase (EC 4.2.1.17), encoded by (Y105E8A.4) or (T05G5.6) or (F56B3.5) or (F43H9.1) or (ech-1) or T08B2.7. proteins: Y105E8A.4, T05G5.6, F56B3.5, F43H9.1, C29F3.1
- H2O + (S)-3-Hydroxyisobutyryl-CoA <-> Coenzyme A + H+ + 3-Hydroxy-2-methylpropanoate in the mitochondrion. 3-hydroxyisobutyryl-CoA hydrolase (EC 3.1.2.4), encoded by F09F7.4. proteins: MONOMER909-2960
- Nicotinamide adenine dinucleotide + 3-Hydroxy-2-methylpropanoate <-> Nicotinamide adenine dinucleotide - reduced + H+ + methylmalonate-semialdehyde in the mitochondrion. 3-hydroxyisobutyrate dehydrogenase (EC 1.1.1.31), encoded by B0250.5. proteins: B0250.5
- L-Glutamate + methylmalonate-semialdehyde -> 2-Oxoglutarate + L-3-Amino-isobutanoate in the mitochondrion. L-3-amino-isobutanoate:2-oxoglutarate aminotransferase (EC 2.6.1.22), encoded by K04D7.3. proteins: K04D7.3
- 2-Oxoglutarate + L-Isoleucine -> L-Glutamate + (S)-3-Methyl-2-oxopentanoate in the mitochondrion. Isoleucine transaminase (EC 2.6.1.42), encoded by (K02A4.1) or (Y44A6D.5). PMID 11035803. proteins: K02A4.1, Y44A6D.5
- Coenzyme A + Nicotinamide adenine dinucleotide + (S)-3-Methyl-2-oxopentanoate <-> CO2 + Nicotinamide adenine dinucleotide - reduced + 2-Methylbutanoyl-CoA in the mitochondrion. 2-oxoisovalerate dehydrogenase (acylating; 3-methyl-2-oxopentanoate) (EC 1.2.1.25), encoded by (ZK669.4 and tag-172 and LLC1.3) or (ZK669.4 and Y39E4A.3 and LLC1.3). proteins: ZK669.4, MONOMER909-162, LLC1.3, MONOMER909-2525
- H+ + Flavin adenine dinucleotide oxidized + 2-Methylbutanoyl-CoA -> Flavin adenine dinucleotide reduced + tiglyl-CoA in the mitochondrion. 2-methylacyl-CoA dehydrogenase (EC 1.3.99.12), encoded by (T25G12.5) or (T08G2.3) or (K05F1.3) or (K06A5.6). proteins: T25G12.5, T08G2.3, K05F1.3, K06A5.6
- H2O + tiglyl-CoA -> (S)-3-Hydroxy-2-methylbutyryl-CoA in the mitochondrion. Tiglyl-CoA hydratase (EC 4.2.1.17), encoded by (Y105E8A.4) or (T05G5.6) or (F56B3.5) or (F43H9.1) or (ech-1) or T08B2.7. proteins: Y105E8A.4, T05G5.6, F56B3.5, F43H9.1, C29F3.1
- Nicotinamide adenine dinucleotide + (S)-3-Hydroxy-2-methylbutyryl-CoA <-> Nicotinamide adenine dinucleotide - reduced + H+ + 2-Methyl-3-acetoacetyl-CoA in the mitochondrion. (2S,3S)-3-hydroxy-2-methylbutanoyl-CoA:NAD+ oxidoreductase (EC 1.1.1.35), encoded by (F54C8.1) or (F01G10.3) or (B0272.3) or (F01G4.2). proteins: F54C8.1, F01G10.3, B0272.3, F01G4.2
- Nicotinamide adenine dinucleotide + (S)-3-Hydroxy-2-methylbutyryl-CoA -> Nicotinamide adenine dinucleotide - reduced + H+ + 2-Methyl-3-acetoacetyl-CoA in the mitochondrion. 3-hydroxy-2-methylbutyryl-CoA dehydrogenase (EC 1.1.1.178), encoded by F01G4.2. proteins: F01G4.2
- 2-Oxoglutarate + L-Leucine <-> L-Glutamate + 4-Methyl-2-oxopentanoate in the mitochondrion. Leucine transaminase (EC 2.6.1.42), encoded by (K02A4.1) or (Y44A6D.5). proteins: K02A4.1, Y44A6D.5
- Coenzyme A + Nicotinamide adenine dinucleotide + 4-Methyl-2-oxopentanoate -> CO2 + Nicotinamide adenine dinucleotide - reduced + Isovaleryl-CoA in the mitochondrion. branched-chain α-keto acid dehydrogenase complex (for 4-mehtyl-2-oxopentanoate) (EC 1.2.1.25), encoded by (ZK669.4 and tag-172 and LLC1.3) or (ZK669.4 and Y39E4A.3 and LLC1.3). proteins: ZK669.4, MONOMER909-162, LLC1.3, MONOMER909-2525
- H+ + Flavin adenine dinucleotide oxidized + Isovaleryl-CoA -> Flavin adenine dinucleotide reduced + 3-Methylbut-2-enoyl-CoA in the mitochondrion. 3-Methylbutanoyl-CoA:(acceptor) 2,3-oxidoreductase (EC 1.3.99.10), encoded by C02B10.1. proteins: C02B10.1
- ATP + Bicarbonate + 3-Methylbut-2-enoyl-CoA -> 2 H+ + ADP + Phosphate + 3-Methylglutaconyl-CoA in the mitochondrion. 3-Methylcrotonoyl-CoA:carbon-dioxide ligase (ADP-forming) (EC 6.4.1.4), encoded by F32B6.2. proteins: F32B6.2
- H2O + 3-Methylbut-2-enoyl-CoA -> 3-hydroxyisovaleryl-CoA in the mitochondrion. 3-Hydroxyisopentyl-CoA hydro-lyase (EC 4.2.1.17), encoded by (Y105E8A.4) or (T05G5.6) or (F56B3.5) or (F43H9.1) or (ech-1). proteins: Y105E8A.4, T05G5.6, F56B3.5, F43H9.1, C29F3.1
- H+ + Flavin adenine dinucleotide oxidized + Isovaleryl-CoA -> Flavin adenine dinucleotide reduced + 3-Methylbut-2-enoyl-CoA in the mitochondrion. RXN909_34_m (EC 1.3.99.3), encoded by (T25G12.5) or (T08G2.3) or (K05F1.3). proteins: T25G12.5, T08G2.3, K05F1.3
- 2-Oxoglutarate + L-Valine <-> L-Glutamate + 3-Methyl-2-oxobutanoate in the mitochondrion. Valine transaminase (EC 2.6.1.42), encoded by (K02A4.1) or (Y44A6D.5). proteins: K02A4.1, Y44A6D.5
- Coenzyme A + Nicotinamide adenine dinucleotide + 3-Methyl-2-oxobutanoate <-> CO2 + Nicotinamide adenine dinucleotide - reduced + Isobutyryl-CoA in the mitochondrion. 2-oxoisovalerate dehydrogenase (acylating) (EC 1.2.1.25), encoded by (ZK669.4 and tag-172 and LLC1.3) or (ZK669.4 and Y39E4A.3 and LLC1.3). proteins: ZK669.4, MONOMER909-162, LLC1.3, MONOMER909-2525
- H+ + Flavin adenine dinucleotide oxidized + Isobutyryl-CoA -> Flavin adenine dinucleotide reduced + 2-Methylprop-2-enoyl-CoA in the mitochondrion. isobutyryl-CoA dehydrogenase (EC 1.3.99.12), encoded by K06A5.6. proteins: K06A5.6
- H+ + Flavin adenine dinucleotide oxidized + Isobutyryl-CoA -> Flavin adenine dinucleotide reduced + 2-Methylprop-2-enoyl-CoA in the mitochondrion. RXN909_24_m (EC 1.3.99.3), encoded by (T25G12.5) or (T08G2.3) or (K05F1.3). proteins: T25G12.5, T08G2.3, K05F1.3
- Coenzyme A + Nicotinamide adenine dinucleotide + H2O + methylmalonate-semialdehyde -> Nicotinamide adenine dinucleotide - reduced + H+ + Bicarbonate + Propanoyl-CoA in the mitochondrion. Methylmalonate-semialdehyde dehydrogenase (acylating) (EC 1.2.1.27), encoded by F13D12.4. proteins: MONOMER909-3340
- Nicotinamide adenine dinucleotide + 3-Hydroxy-2-methylpropanoate -> Nicotinamide adenine dinucleotide - reduced + H+ + methylmalonate semialdehyde in the mitochondrion. 3-hydroxyisobutyrate dehydrogenase (EC 1.1.1.35), encoded by (F54C8.1) or (F01G10.3) or (B0272.3). proteins: F54C8.1, F01G10.3, B0272.3
- Nicotinamide adenine dinucleotide + H2O + methylmalonate semialdehyde -> Nicotinamide adenine dinucleotide - reduced + 2 H+ + methylmalonate in the mitochondrion. (S)-Methylmalonate semialdehyde:NAD+ oxidoreductase (EC 1.2.1.3), encoded by (F01F1.6) or (K04F1.15) or (F54D8.3). PMID 15996007. proteins: F01F1.6, K04F1.15, MONOMER909-2989
- Coenzyme A + H+ + methylmalonate <-> H2O + (R)-methylmalonyl-CoA in the mitochondrion. RXN909_29_m, no gene assigned.

Subsystem: val,leu,ile degradation